A KEGG organism pathway
Organism: Bacillus amyloliquefaciens CC178 (Prokaryotes > Bacteria > Bacilli > Bacillus)
Projected from a reference pathway through KEGG orthologs, so not all of it need apply to this organism.
Only part of this genome's gene assignments is listed here.

Interactions and regulation (reference wiring, genes placed by orthology)
  U471_28900 [luxS] is linked to R-THMF (relation type not given).
  U471_29810 [comX] is linked to U471_29800 [comP] via ComX pheromone.
  U471_29800 [comP] activates U471_29790 [comA] by phosphorylation.
  U471_29790 [comA] induces expression of U471_03260 [srfAA], U471_03270 [srfAB], U471_03280 [srfAC] and U471_03290 [srfATE].
  U471_29790 [comA] inhibits U471_35970 [rapF].
  U471_03660 [phrC] is linked to U471_03650 [rapC] and U471_35250 [rapB] via PhrC pentapeptide/PhrF pentapeptide/PhrK pentapeptide.
  U471_35250 [rapB] inhibits U471_35740 [spo0F] by dephosphorylation.
  U471_35740 [spo0F] activates U471_23330 [spo0A] by phosphorylation.
  U471_03650 [rapC] inhibits U471_29790 [comA].
  U471_35980 [phrF] is linked to U471_35970 [rapF] via PhrC pentapeptide/PhrF pentapeptide/PhrK pentapeptide.
  U471_04310 [rapH] inhibits U471_29790 [comA] and U471_33910 [degU].
  U471_04310 [rapH] inhibits U471_35740 [spo0F] by dephosphorylation.
  U471_25940 [spo0B] activates U471_23330 [spo0A] by phosphorylation.
  U471_32120 [nisK] activates U471_32130 [nisR] by phosphorylation.
  U471_32130 [nisR] induces expression of U471_32120 [nisK], U471_32130 [nisR], U471_32160 [nisF], U471_32150 [nisE] and U471_32140 [nisG].

Genes
  U471_37420: mannan endo-1,4-beta-mannosidase [K01218; EC 3.2.1.78]
  U471_08510: glutamyl endopeptidase [K01318; EC 3.4.21.19]
  U471_21500: anthranilate synthase component I [K01657; EC 4.1.3.27]
  U471_07520: pectate lyase [K01728; EC 4.2.2.2]
  U471_10400: long-chain-fatty-acid---CoA ligase [K01897; EC 6.2.1.3]
  U471_26600: long-chain-fatty-acid---CoA ligase [K01897; EC 6.2.1.3]
  U471_11320: peptide/nickel transport system ATP-binding protein [K02031]
  U471_11350: peptide/nickel transport system permease protein [K02033]
  U471_11360: peptide/nickel transport system permease protein [K02034]
  U471_11340: peptide/nickel transport system substrate-binding protein [K02035]
  U471_10540: comK [K02250]
  U471_29820: comQ [K02251]
  U471_29810: comX [K02253]
  U471_35740: two-component system, response regulator, stage 0 sporulation protein F [K02490]
  U471_33720: preprotein translocase subunit SecA [K03070; EC 7.4.2.8]
  U471_01080: secE [K03073]
  U471_32070: hypothetical protein [K03075]
  U471_01380: preprotein translocase secY subunit [K03076]
  U471_16210: signal recognition particle, subunit [K03106; EC 3.6.5.4]
  U471_16180: hypothetical protein [K03110]
  U471_25760: preprotein translocase subunit YajC [K03210]
  U471_22950: oxaA-like protein precursor [K03217]
  U471_39710: spoIIIJ,inner membrane protein oxaA [K03217]
  U471_17610: host factor-I protein [K03666]
  U471_12500: phosphatase RapA inhibitor [K06352]
  U471_03660: phosphatase RapC regulator [K06353]
  U471_35980: phosphatase RapF regulator [K06355]
  U471_35250: response regulator aspartate phosphatase B [K06360; EC 3.1.-.-]
  U471_03650: response regulator aspartate phosphatase C [K06361; EC 3.1.-.-]
  U471_35970: response regulator aspartate phosphatase F [K06364; EC 3.1.-.-]
  U471_04310: response regulator aspartate phosphatase H [K06366; EC 3.1.-.-]
  U471_25940: stage 0 sporulation protein B (sporulation initiation phosphotransferase) [K06375; EC 2.7.-.-]
  U471_28900: S-ribosylhomocysteine lyase [K07173; EC 4.4.1.21]
  U471_29800: two-component system, NarL family, sensor histidine kinase ComP [K07680; EC 2.7.13.3]
  U471_29790: two-component system, NarL family, competent response regulator ComA [K07691]
  U471_33910: two-component system, NarL family, response regulator DegU [K07692]
  U471_23330: two-component system, response regulator, stage 0 sporulation protein A [K07699]
  U471_11440: hypothetical protein [K10823]
  U471_22130: diaminohydroxyphosphoribosylaminopyrimidine deaminase / 5-amino-6-(5-phosphoribosylamino)uracil reductase [K11752; EC 3.5.4.26, 1.1.1.193]
  U471_25710: preprotein translocase subunit SecD/SecF [K12257]
  U471_11400: hypothetical protein [K15580]
  U471_11410: peptide ABC transporter permease [K15581]
  U471_11420: hypothetical protein [K15582]
  U471_11430: peptide ABC transporter ATP-binding protein [K15583]
  U471_03260: surfactin/lichenysin synthetase A [K15654]
  U471_03270: surfactin/lichenysin synthetase B [K15655]
  U471_03280: surfactin/lichenysin synthetase C [K15656]
  U471_03290: external thioesterase TEII [K15657]
  U471_32120: two-component system, OmpR family, lantibiotic biosynthesis sensor histidine kinase NisK/SpaK [K20487; EC 2.7.13.3]
  U471_32130: two-component system, OmpR family, lantibiotic biosynthesis response regulator NisR/SpaR [K20488]
  U471_32160: spaF [K20490]
  U471_32150: spaE [K20491]
  U471_32140: spaG [K20492]

Name of this pathway: Quorum sensing - Bacillus amyloliquefaciens CC178
KEGG pathway bamc02024
Class: Cellular Processes > Cellular community - prokaryotes
